Lactobacillus plantarum strain RI-514 (Tjmoutinho/Lactobacillus): Glycerophospholipid metabolism
Organism: Lactiplantibacillus plantarum
10 reactions and 10 genes.
The model file names no subsystems; reactions are grouped by the subsystem or pathway that their identifiers have in BiGG, VMH, KEGG or MetaCyc, so a group may be only a fragment of its pathway.

- H2O + Glycerophosphocholine → H+ + Glycerol-3-phosphate + Choline in the cytosol. sn-Glycero-3-phosphocholine glycerophosphohydrolase (EC 3.1.4.2, 3.1.4.46), encoded by 1590_._383_._peg_._1320 or 1590_._383_._peg_._1699 or 1590_._383_._peg_._2090.
- O2 + Glycerol-3-phosphate → H2O2 + Glycerone-phosphate in the cytosol. sn-Glycerol-3-phosphate:oxygen 2-oxidoreductase (EC 1.1.3.21), encoded by 1590_._383_._peg_._2830.
- NADP + Glycerol-3-phosphate ⇌ NADPH + H+ + Glycerone-phosphate in the cytosol. sn-Glycerol-3-phosphate:NADP+ 2-oxidoreductase (EC 1.1.1.94), encoded by 1590_._383_._peg_._1812 or 1590_._383_._peg_._1812.
- NAD + Glycerol-3-phosphate ⇌ NADH + H+ + Glycerone-phosphate in the cytosol. sn-Glycerol-3-phosphate:NAD+ 2-oxidoreductase (EC 1.1.1.8, 1.1.1.94), encoded by 1590_._383_._peg_._1812 or 1590_._383_._peg_._1812.
- Glycerone-phosphate + Acyl-CoA ⇌ CoA + Acylglycerone phosphate in the cytosol. Acyl-CoA:glycerone-phosphate O-acyltransferase (EC 2.3.1.42), encoded by 1590_._383_._peg_._2077.
- H2O + Glycerophosphoethanolamine ⇌ H+ + Glycerol-3-phosphate + Aminoethanol in the cytosol. sn-Glycero-3-phosphoethanolamine glycerophosphohydrolase (EC 3.1.4.2, 3.1.4.46), encoded by 1590_._383_._peg_._1320 or 1590_._383_._peg_._1699 or 1590_._383_._peg_._2090.
- CTP + Glycerol-3-phosphate ⇌ PPi + CDPglycerol in the cytosol. CTP:sn-glycerol-3-phosphate cytidylyltransferase (EC 2.7.7.39), encoded by 1590_._383_._peg_._1175.
- Aminoethanol ⇌ NH3 + Acetaldehyde in the cytosol. ethanolamine ammonia-lyase (acetaldehyde-forming) (EC 4.3.1.7), encoded by 1590_._383_._peg_._641.
- ATP + Choline ⇌ ADP + H+ + Phosphocholine in the cytosol. ATP:choline phosphotransferase (EC 2.7.1.32), encoded by 1590_._383_._peg_._720.
- CTP + Phosphoethanolamine ⇌ PPi + CDPethanolamine in the cytosol. CTP:ethanolamine-phosphate cytidylyltransferase (EC 2.7.7.14), encoded by 1590_._383_._peg_._1551.

Genes: 1590_._383_._peg_._641, 1590_._383_._peg_._2830, 1590_._383_._peg_._1812, 1590_._383_._peg_._1320, 1590_._383_._peg_._1699, 1590_._383_._peg_._2090, 1590_._383_._peg_._1551, 1590_._383_._peg_._720, 1590_._383_._peg_._2077, 1590_._383_._peg_._1175